Energy Metabolism in Bacillus sp. bc15
Subsystem of Bacillus_sp._bc15 (ranjanpornl/smetana_tests), a genome-scale metabolic model of Bacillus sp. bc15. It holds 4 reactions and 3 genes.
The model file names no subsystems; reactions are grouped by the subsystem or pathway that their identifiers have in BiGG, VMH, KEGG or MetaCyc, so a group may be only a fragment of its pathway.

1. Cytochrome-c oxidase (2 protons translocated) periplasm, EC 1.9.3.1
   2 Ferrocytochrome C [cytosol] + 4 H+ [cytosol] + 0.5 O2 [cytosol] -> 2 Ferricytochrome c [cytosol] + H2O [cytosol] + 2 H+ [periplasm]
   MetaNetX MNXR138189

2. Cytochrome b Cytochrome c electron transfer
   Ferricytochrome c + Ferrocytochrome c C42H53FeN8O6S2 <-> Ferricytochrome b + Ferrocytochrome C  (cytosol)
   MetaNetX MNXR138199

3. Cytochrome b Menaquinone oxidoreductase
   2 Ferricytochrome b [cytosol] + Menaquinol 8 [cytosol] -> 2 Ferrocytochrome c C42H53FeN8O6S2 [cytosol] + 2 H+ [periplasm] + Menaquinone 8 [cytosol]
   MetaNetX MNXR97034

4. Menaquinone:FAD oxidoreductase
   FADH2 + Menaquinone 8 -> FAD + Menaquinol 8  (cytosol)
   Genes: BUA87_RS18500 or (BUA87_RS14765 and BUA87_RS18505)
   MetaNetX MNXR99213